Leaf299 (apachecolab/GEM-Generation-Pipeline): Pyrimidine catabolism
Organism: an organism or community that the file does not name
25 reactions and 20 genes.

1. CMP deaminase (CMPDAi), EC 3.5.4.12
   CMP + H_2O + H+ => Ammonium + UMP  (cytosol)
   Genes: WP_200931038.1

2. 5'-nucleotidase (UMP) (NTD2), EC 3.1.3.5
   H_2O + UMP => Phosphate + Uridine  (cytosol)
   Genes: WP_055787975.1 or WP_055794182.1 or WP_082481664.1

3. Pyrimidine-nucleoside phosphorylase (uracil) (PYNP2r), EC 2.4.2.2, 2.4.2.3
   Phosphate + Uridine <=> Alpha-D-Ribose 1-phosphate + Uracil  (cytosol)
   Genes: WP_055786467.1

4. Dihydrouracil dehydrogenase (NADP) (DURAD), EC 1.3.1.2
   5,6-dihydrouracil + NADP+ <=> H+ + NADPH + Uracil  (cytosol)
   Genes: WP_055789603.1

5. Cytosine deaminase (CSND), EC 3.5.4.1
   Cytosine + H_2O + H+ => Ammonium + Uracil  (cytosol)
   Genes: WP_082481351.1

6. DCMP deaminase (DCMPDA), EC 3.5.4.12
   DCMP + H_2O + H+ => DUMP + Ammonium  (cytosol)
   Genes: WP_200931038.1

7. 5'-nucleotidase (dUMP) (NTD1), EC 3.1.3.5, 3.1.3.89
   DUMP + H_2O => Deoxyuridine + Phosphate  (cytosol)
   Genes: WP_055787975.1 or WP_082481664.1

8. Dihydropyrimidinase (DHPD), EC 3.5.2.2
   5,6-dihydrouracil + H_2O => N-Carbamoyl-beta-alanine + H+  (cytosol)
   Genes: WP_055792725.1

9. Beta-ureidopropionase (BUPN), EC 3.5.1.6
   N-Carbamoyl-beta-alanine + H_2O + 2 H+ => Beta-Alanine + CO_2 + Ammonium  (cytosol)
   Genes: WP_230673919.1

10. B-ureidopropionase (UPPN), EC 3.5.1.6
   N-Carbamoyl-beta-alanine + H_2O + 2 H+ => Beta-Alanine + CO_2 + Ammonium  (cytosol)
   Genes: WP_055792728.1

11. Dihydropyrimidinase (dihydrothymine) (DHPM2), EC 3.5.2.2
   5,6-Dihydrothymine + H_2O => 3-Ureidoisobutyrate + H+  (cytosol)
   Genes: WP_055792725.1

12. Beta-ureidopropionase (D-3-amino-isobutanoate forming) (BUP2)
   3-Ureidoisobutyrate + H_2O + 2 H+ => D-3-Amino-isobutanoate + CO_2 + Ammonium  (cytosol)
   Genes: WP_055792728.1 or WP_230673919.1

13. Dihydrothymin dehydrogenase (NADP) (DURAD2), EC 1.3.1.2
   5,6-Dihydrothymine + NADP+ <=> H+ + NADPH + Thymine  (cytosol)
   Genes: WP_055789603.1

14. Thymidine phosphorylase (TMDPP), EC 2.4.2.2, 2.4.2.4
   Phosphate + Thymidine <=> 2-Deoxy-D-ribose 1-phosphate + Thymine  (cytosol)
   Genes: WP_055788034.1

15. DUTP diphosphatase (DUTPDP), EC 3.6.1.-, 3.6.1.23, 3.6.1.9
   DUTP + H_2O => DUMP + H+ + Diphosphate  (cytosol)
   Genes: WP_055792263.1 or WP_235577270.1

16. 5-Methylcytosine aminohydrolase (MCSNAH), EC 3.5.4.1
   5-Methylcytosine + H_2O + H+ => Ammonium + Thymine  (cytosol)
   Genes: WP_082481351.1

17. 5'-nucleotidase (dCMP) (NTD3), EC 3.1.3.5, 3.1.3.89
   DCMP + H_2O => Deoxycytidine + Phosphate  (cytosol)
   Genes: WP_082481664.1

18. 5'-nucleotidase (dCMP) (NTD3pp), EC 3.1.3.5, 3.1.3.89
   DCMP + H_2O => Deoxycytidine + Phosphate  (periplasm)
   Genes: WP_235577209.1

19. 5'-nucleotidase (CMP) (NTD4), EC 3.1.3.5, 3.1.3.91
   CMP + H_2O => Cytidine + Phosphate  (cytosol)
   Genes: WP_055794182.1 or WP_082481664.1

20. Cytidine deaminase (CYTD), EC 3.5.4.5
   Cytidine + H_2O + H+ => Ammonium + Uridine  (cytosol)
   Genes: WP_235577202.1

21. 5'-nucleotidase (dTMP) (NTD5), EC 3.1.3.35, 3.1.3.5, 3.1.3.89
   DTMP + H_2O => Phosphate + Thymidine  (cytosol)
   Genes: WP_055787975.1 or WP_082481664.1

22. 5'-nucleotidase (dTMP) (NTD5pp), EC 3.1.3.35, 3.1.3.5, 3.1.3.89
   DTMP + H_2O => Phosphate + Thymidine  (periplasm)
   Genes: WP_235577209.1

23. Nucleoside-triphosphatase (CTP) (NTP5), EC 3.6.1.15, 3.6.1.5
   CTP + H_2O => CDP + H+ + Phosphate  (cytosol)
   Genes: WP_055793609.1 or WP_082481028.1

24. Nucleoside triphosphate pyrophosphorylase (dgtp) (NTPP1), EC 3.6.1.-, 3.6.1.19, 3.6.1.9
   DGTP + H_2O => DGMP + H+ + Diphosphate  (cytosol)
   Genes: WP_055786420.1 or WP_162238038.1 or WP_235577270.1

25. Nucleoside triphosphate pyrophosphorylase (utp) (NTPP8), EC 3.6.1.8, 3.6.1.9
   H_2O + UTP => H+ + Diphosphate + UMP  (cytosol)
   Genes: WP_055788064.1 or WP_235577270.1